Nucleotide Salvage Pathway in Limosilactobacillus reuteri
Subsystem of Lreu_py_te (Lactobacillus_reuteri_MM41A_GEM), a genome-scale metabolic model of Limosilactobacillus reuteri. It holds 66 reactions and 26 genes.
The model file names no subsystems; reactions are grouped by the subsystem or pathway that their identifiers have in BiGG, VMH, KEGG or MetaCyc, so a group may be only a fragment of its pathway.

- Adenosine + H2O + H+ => Inosine + Ammonium in the cytosol. Adenosine deaminase (EC 3.5.4.4), encoded by MBLCLPDI_00354.
- H2O + Inosine => Hypoxanthine + D-Ribose in the cytosol. Inosine hydrolase (EC 3.2.2.1, 3.2.2.2, 3.2.2.8), encoded by MBLCLPDI_01814 or MBLCLPDI_00108.
- Hypoxanthine + 5-Phospho-alpha-D-ribose 1-diphosphate => IMP + Diphosphate in the cytosol. hypoxanthine phosphoribosyltransferase Hypoxanthine (EC 2.4.2.8), encoded by MBLCLPDI_00285.
- Hypoxanthine + 5-Phospho-alpha-D-ribose 1-diphosphate => IMP + Diphosphate in the cytosol. Hypoxanthine phosphoribosyltransferase (Hypoxanthine) (EC 2.4.2.8), encoded by MBLCLPDI_00285.
- Inosine + phosphate <=> Hypoxanthine + Alpha-D-Ribose 1-phosphate in the cytosol. Purine-nucleoside phosphorylase (Inosine) (EC 2.4.2.1, 2.4.2.15), encoded by MBLCLPDI_00120.
- Deoxyinosine + phosphate <=> 2-Deoxy-D-ribose 1-phosphate + Hypoxanthine in the cytosol. Purine-nucleoside phosphorylase (Deoxyinosine) (EC 2.4.2.1, 2.4.2.4), encoded by MBLCLPDI_00120.
- Deoxyadenosine + phosphate <=> 2-Deoxy-D-ribose 1-phosphate + Adenine in the cytosol. Purine-nucleoside phosphorylase (Deoxyadenosine) (EC 2.4.2.1), encoded by MBLCLPDI_00120.
- Deoxyguanosine + phosphate <=> 2-Deoxy-D-ribose 1-phosphate + Guanine in the cytosol. Purine-nucleoside phosphorylase (Deoxyguanosine) (EC 2.4.2.1, 2.4.2.4), encoded by MBLCLPDI_00120.
- phosphate + Thymidine <=> 2-Deoxy-D-ribose 1-phosphate + Thymine in the cytosol. Thymidine phosphorylase (EC 2.4.2.2, 2.4.2.4), encoded by MBLCLPDI_00119.
- Guanine + 5-Phospho-alpha-D-ribose 1-diphosphate => GMP + Diphosphate in the cytosol. guanine phosphoribosyltransferase (EC 2.4.2.22, 2.4.2.7, 2.4.2.8), encoded by MBLCLPDI_00285.
- ATP(4-) + GMP <=> ADP + GDP in the cytosol. guanylate kinase GMPATP (EC 2.7.4.8), encoded by MBLCLPDI_01308 or MBLCLPDI_01794.
- ATP(4-) + GMP <=> ADP + GDP in the cytosol. Guanylate kinase (GMP:ATP) (EC 2.7.4.8), encoded by MBLCLPDI_01308.
- Guanine + 5-Phospho-alpha-D-ribose 1-diphosphate => GMP + Diphosphate in the cytosol. Guanine phosphoribosyltransferase (EC 2.4.2.22, 2.4.2.7, 2.4.2.8), encoded by MBLCLPDI_00285.
- Guanosine + phosphate <=> Guanine + Alpha-D-Ribose 1-phosphate in the cytosol. Purine-nucleoside phosphorylase (Guanosine) (EC 2.4.2.1, 2.4.2.15), encoded by MBLCLPDI_00120.
- Adenosine + phosphate <=> Adenine + Alpha-D-Ribose 1-phosphate in the cytosol. Purine-nucleoside phosphorylase (Adenosine) (EC 2.4.2.1), encoded by MBLCLPDI_00120.
- phosphate + Xanthosine <=> Alpha-D-Ribose 1-phosphate + Xanthine in the cytosol. Purine-nucleoside phosphorylase (Xanthosine) (EC 2.4.2.-, 2.4.2.1), encoded by MBLCLPDI_00120.
- 5-Phospho-alpha-D-ribose 1-diphosphate + Xanthine => Diphosphate + Xanthosine 5'-phosphate in the cytosol. xanthine phosphoribosyltransferase (EC 2.4.2.22, 2.4.2.8), encoded by MBLCLPDI_01599.
- AMP + ATP(4-) <=> 2 ADP in the cytosol. adenylate kinase (EC 2.7.4.3), encoded by MBLCLPDI_01614.
- ADPribose + H2O => AMP + 2 H+ + alpha-D-Ribose 5-phosphate in the cytosol. ADPribose diphosphatase (EC 3.6.1.13), encoded by MBLCLPDI_00682.
- Cytosine + H2O + H+ => Ammonium + Uracil in the cytosol. Cytosine deaminase (EC 3.5.4.1), encoded by MBLCLPDI_00354.
- 5-Phospho-alpha-D-ribose 1-diphosphate + Uracil => Diphosphate + UMP in the cytosol. uracil phosphoribosyltransferase (EC 2.4.2.9), encoded by MBLCLPDI_00505.
- ATP(4-) + UMP => ADP + UDP in the cytosol. UMP kinase (EC 2.7.4.14, 2.7.4.22, 2.7.4.4), encoded by MBLCLPDI_00771.
- ATP(4-) + Cytidine => ADP + CMP + H+ in the cytosol. cytidine kinase ATP (EC 2.7.1.213, 2.7.1.48), encoded by MBLCLPDI_01350.
- Cytidine + GTP => CMP + GDP + H+ in the cytosol. cytidine kinase GTP (EC 2.7.1.213, 2.7.1.48), encoded by MBLCLPDI_01350.
- ATP(4-) + CMP <=> ADP + CDP in the cytosol. cytidylate kinase CMP (EC 2.7.4.14, 2.7.4.25), encoded by MBLCLPDI_00850.
- ATP(4-) + CDP <=> ADP + CTP in the cytosol. nucleoside diphosphate kinase ATPCDP (EC 2.7.4.6), encoded by MBLCLPDI_00219.
- CTP + Reduced thioredoxin => dCTP + H2O + Oxidized thioredoxin in the cytosol. ribonucleoside triphosphate reductase CTP (EC 1.17.4.2), encoded by MBLCLPDI_01918 or MBLCLPDI_01454.
- ATP(4-) + dCDP <=> ADP + dCTP in the cytosol. nucleoside diphosphate kinase ATPdCDP (EC 2.7.4.6), encoded by MBLCLPDI_00219.
- ATP(4-) + CDP <=> ADP + CTP in the cytosol. Nucleoside-diphosphate kinase (ATP:CDP) (EC 2.7.4.6), encoded by MBLCLPDI_00839.
- CTP + Reduced thioredoxin => dCTP + H2O + Oxidized thioredoxin in the cytosol. Ribonucleoside triphosphate reductase  CTP (EC 1.17.4.2), encoded by MBLCLPDI_01454.
- CDP + Reduced thioredoxin => dCDP + H2O + Oxidized thioredoxin in the cytosol. ribonucleoside diphosphate reductase CDP (EC 1.17.4.1), encoded by MBLCLPDI_00351 and MBLCLPDI_00352.
- ATP(4-) + dCMP <=> ADP + dCDP in the cytosol. cytidylate kinase dCMP (EC 2.7.4.13, 2.7.4.14, 2.7.4.25), encoded by MBLCLPDI_00850.
- CDP + Reduced thioredoxin => dCDP + H2O + Oxidized thioredoxin in the cytosol. Ribonucleoside-diphosphate reductase (CDP) (EC 1.17.4.1), encoded by MBLCLPDI_00352 and MBLCLPDI_00351.
- ATP(4-) + Deoxyuridine => ADP + dUMP + H+ in the cytosol. deoxyuridine kinase ATPDeoxyuridine (EC 2.7.1.145, 2.7.1.21), encoded by MBLCLPDI_00500.
- dUMP + 5,10-Methylenetetrahydrofolate => 7,8-Dihydrofolate + dTMP in the cytosol. thymidylate synthase (EC 2.1.1.45), encoded by MBLCLPDI_00857.
- ATP(4-) + dTMP <=> ADP + dTDP in the cytosol. dTMP kinase (EC 2.7.4.12, 2.7.4.13, 2.7.4.9), encoded by MBLCLPDI_00359.
- ATP(4-) + dTDP <=> ADP + dTTP in the cytosol. nucleoside diphosphate kinase ATPdTDP (EC 2.7.4.6), encoded by MBLCLPDI_00219.
- ATP(4-) + dUMP => ADP + dUDP in the cytosol. Uridylate kinase (dUMP) (EC 2.7.4.13, 2.7.4.4, 2.7.4.9), encoded by MBLCLPDI_00771.
- ATP(4-) + dUDP <=> ADP + dUTP in the cytosol. nucleoside diphosphate kinase ATPdUDP (EC 2.7.4.6), encoded by MBLCLPDI_00219.
- dUTP + H2O => dUMP + H+ + Diphosphate in the cytosol. dUTP diphosphatase (EC 3.6.1.-, 3.6.1.23, 3.6.1.9), encoded by MBLCLPDI_00327.
- dUTP + H2O => dUMP + H+ + Diphosphate in the cytosol. DUTP diphosphatase (EC 3.6.1.-, 3.6.1.23, 3.6.1.9), encoded by MBLCLPDI_00327.
- ATP(4-) + GDP <=> ADP + GTP in the cytosol. nucleoside diphosphate kinase ATPGDP (EC 2.7.4.6), encoded by MBLCLPDI_00219.
- ATP(4-) + UDP <=> ADP + UTP in the cytosol. nucleoside diphosphate kinase ATPUDP (EC 2.7.4.6), encoded by MBLCLPDI_00219.
- Reduced thioredoxin + UTP => dUTP + H2O + Oxidized thioredoxin in the cytosol. ribonucleoside triphosphate reductase UTP (EC 1.17.4.2), encoded by MBLCLPDI_01918 or MBLCLPDI_01454.
- Reduced thioredoxin + UTP => dUTP + H2O + Oxidized thioredoxin in the cytosol. Ribonucleoside triphosphate reductase  UTP (EC 1.17.4.2), encoded by MBLCLPDI_01454.
- ADP + Reduced thioredoxin => dADP + H2O + Oxidized thioredoxin in the cytosol. ribonucleoside diphosphate reductase ADP (EC 1.17.4.1), encoded by MBLCLPDI_00351 and MBLCLPDI_00352.
- ATP(4-) + dADP <=> ADP + dATP in the cytosol. nucleoside diphosphate kinase ATPdADP (EC 2.7.4.6), encoded by MBLCLPDI_00219.
- ATP(4-) + dAMP <=> ADP + dADP in the cytosol. Deoxyadenylate kinase (EC 2.7.4.11, 2.7.4.13, 2.7.4.3), encoded by MBLCLPDI_01614.
- GDP + Reduced thioredoxin => dGDP + H2O + Oxidized thioredoxin in the cytosol. ribonucleoside diphosphate reductase GDP (EC 1.17.4.1), encoded by MBLCLPDI_00351 and MBLCLPDI_00352.
- ATP(4-) + dGDP <=> ADP + dGTP in the cytosol. nucleoside diphosphate kinase ATPdGDP (EC 2.7.4.6), encoded by MBLCLPDI_00219.
- Reduced thioredoxin + UDP => dUDP + H2O + Oxidized thioredoxin in the cytosol. ribonucleoside diphosphate reductase UDP (EC 1.17.4.1), encoded by MBLCLPDI_00351 and MBLCLPDI_00352.
- ATP(4-) + Reduced thioredoxin => dATP + H2O + Oxidized thioredoxin in the cytosol. ribonucleoside triphosphate reductase ATP (EC 1.17.4.2), encoded by MBLCLPDI_01918 or MBLCLPDI_01454.
- GTP + Reduced thioredoxin => dGTP + H2O + Oxidized thioredoxin in the cytosol. ribonucleoside triphosphate reductase GTP (EC 1.17.4.2), encoded by MBLCLPDI_01918 or MBLCLPDI_01454.
- ATP(4-) + Thymidine => ADP + dTMP + H+ in the cytosol. thymidine kinase ATPthymidine (EC 2.7.1.145, 2.7.1.21), encoded by MBLCLPDI_00500.
- ATP(4-) + Uridine => ADP + H+ + UMP in the cytosol. uridine kinase ATPUridine (EC 2.7.1.213, 2.7.1.48), encoded by MBLCLPDI_01350.
- GTP + Uridine => GDP + H+ + UMP in the cytosol. uridine kinase GTPUridine (EC 2.7.1.48), encoded by MBLCLPDI_01350.
- H2O + Xanthosine => D-Ribose + Xanthine in the cytosol. Xanthosine hydrolase (EC 3.2.2.1), encoded by MBLCLPDI_01814 or MBLCLPDI_00108.
- Adenosine + H2O + H+ => Inosine + Ammonium in the cytosol. Adenosine deaminase (EC 3.5.4.4), encoded by MBLCLPDI_00354.
- ADPribose + H2O => AMP + 2 H+ + alpha-D-Ribose 5-phosphate in the cytosol. ADPribose diphosphatase (EC 3.6.1.13), encoded by MBLCLPDI_00682.
- ATP(4-) + GDP <=> ADP + GTP in the cytosol. Nucleoside-diphosphate kinase (ATP:GDP) (EC 2.7.4.6), encoded by MBLCLPDI_00839.
- ATP(4-) + H+ + Nicotinate D-ribonucleotide => Deamino-NAD+ + Diphosphate in the cytosol. Nicotinate-nucleotide adenylyltransferase (EC 2.7.7.1, 2.7.7.18), encoded by MBLCLPDI_01370.
- ADP + Reduced thioredoxin => dADP + H2O + Oxidized thioredoxin in the cytosol. Ribonucleoside-diphosphate reductase (ADP) (EC 1.17.4.1), encoded by MBLCLPDI_00352 and MBLCLPDI_00351.
- GDP + Reduced thioredoxin => dGDP + H2O + Oxidized thioredoxin in the cytosol. Ribonucleoside-diphosphate reductase (GDP) (EC 1.17.4.1), encoded by MBLCLPDI_00352 and MBLCLPDI_00351.
- Reduced thioredoxin + UDP => dUDP + H2O + Oxidized thioredoxin in the cytosol. Ribonucleoside-diphosphate reductase (UDP) (EC 1.17.4.1), encoded by MBLCLPDI_00352 and MBLCLPDI_00351.
- ATP(4-) + Reduced thioredoxin => dATP + H2O + Oxidized thioredoxin in the cytosol. Ribonucleoside triphosphate reductase  ATP (EC 1.17.4.2), encoded by MBLCLPDI_01454.
- GTP + Reduced thioredoxin => dGTP + H2O + Oxidized thioredoxin in the cytosol. Ribonucleoside triphosphate reductase  GTP (EC 1.17.4.2), encoded by MBLCLPDI_01454.

Genes: MBLCLPDI_00354, MBLCLPDI_01614, MBLCLPDI_00682, MBLCLPDI_01350, MBLCLPDI_00850, MBLCLPDI_00359, MBLCLPDI_00500, MBLCLPDI_00327, MBLCLPDI_01308, MBLCLPDI_01794, MBLCLPDI_00285, MBLCLPDI_01814, MBLCLPDI_00108, MBLCLPDI_00219, MBLCLPDI_00351, MBLCLPDI_00352, MBLCLPDI_01918, MBLCLPDI_01454, MBLCLPDI_00857, MBLCLPDI_00505, MBLCLPDI_01599, MBLCLPDI_00839, MBLCLPDI_01370, MBLCLPDI_00120, MBLCLPDI_00119, MBLCLPDI_00771